One subsystem of bin.2 (chinnyy/Gapseq_sponge_MAGs), a genome-scale metabolic model of an organism or community that the file does not name: 16 reactions and 3 genes.

- H2O + Acetyl-CoA + Oxaloacetate => H+ + CoA + Citrate in the cytosol. acetyl-CoA:oxaloacetate C-acetyltransferase (thioester-hydrolysing) (EC 2.3.3.16, 2.3.3.1, 4.1.3.7), encoded by contig_16_1858117_1859226.
- Citrate <=> Isocitrate in the cytosol. citrate hydroxymutase (EC 4.2.1.3, 4.2.1.4), encoded by contig_16_1743732_1746212.
- NADP + Isocitrate => CO2 + 2-Oxoglutarate + NADPH in the cytosol. Isocitrate:NADP+ oxidoreductase (decarboxylating) (EC 1.1.1.42), encoded by contig_16_1597260_1596040.
- NADP + Isocitrate <=> H+ + NADPH + Oxalosuccinate in the cytosol. Isocitrate:NADP+ oxidoreductase (decarboxylating) (EC 1.1.1.42), encoded by contig_16_1597260_1596040.
- H+ + Oxalosuccinate => CO2 + 2-Oxoglutarate in the cytosol. oxalosuccinate carboxy-lyase (2-oxoglutarate-forming) (EC 1.1.1.42), encoded by contig_16_1597260_1596040.
- NADP + D-threo-Isocitric acid <=> H+ + NADPH + Oxalosuccinate in the cytosol. Isocitrate:NADP+ oxidoreductase (EC 1.1.1.42), encoded by contig_16_1597260_1596040.
- NADP + D-erythro-Isocitric acid <=> H+ + NADPH + Oxalosuccinate in the cytosol. Isocitrate:NADP+ oxidoreductase (EC 1.1.1.42), encoded by contig_16_1597260_1596040.
- Isocitrate <=> H2O + cis-Aconitate in the cytosol. isocitrate hydro-lyase (cis-aconitate-forming) (EC 4.2.1.3, 4.2.1.4), encoded by contig_16_1743732_1746212.
- Citrate <=> H2O + cis-Aconitate in the cytosol. citrate hydro-lyase (cis-aconitate-forming) (EC 4.2.1.3, 4.2.1.4), encoded by contig_16_1743732_1746212.
- D-threo-Isocitric acid <=> H2O + cis-Aconitate in the cytosol. isocitrate hydro-lyase (cis-aconitate-forming) (EC 4.2.1.3, 4.2.1.4), encoded by contig_16_1743732_1746212.
- D-erythro-Isocitric acid <=> H2O + cis-Aconitate in the cytosol. isocitrate hydro-lyase (cis-aconitate-forming) (EC 4.2.1.3, 4.2.1.4), encoded by contig_16_1743732_1746212.
- Citrate <=> D-threo-Isocitric acid in the cytosol. citrate hydroxymutase (EC 4.2.1.3, 4.2.1.4), encoded by contig_16_1743732_1746212.
- NADP + D-threo-Isocitric acid => CO2 + 2-Oxoglutarate + NADPH in the cytosol. Isocitrate:NADP+ oxidoreductase (decarboxylating) (EC 1.1.1.42), encoded by contig_16_1597260_1596040.
- Citrate <=> D-erythro-Isocitric acid in the cytosol. citrate hydroxymutase (EC 4.2.1.3, 4.2.1.4), encoded by contig_16_1743732_1746212.
- NADP + D-erythro-Isocitric acid => CO2 + 2-Oxoglutarate + NADPH in the cytosol. Isocitrate:NADP+ oxidoreductase (decarboxylating) (EC 1.1.1.42), encoded by contig_16_1597260_1596040.
- L-Malate <=> H2O + Fumarate in the cytosol. (S)-malate hydro-lyase (fumarate-forming) (EC 4.2.1.2), no gene assigned.

Subsystem: partial TCA cycle (obligate autotrophs)